SRR9275264.asm1 (Gibbons-Lab/2021_microbiome_course_data): Murein Biosynthesis
Organism: an organism or community that the file does not name
3 reactions and 4 genes.
The model file names no subsystems; reactions are grouped by the subsystem or pathway that their identifiers have in BiGG, VMH, KEGG or MetaCyc, so a group may be only a fragment of its pathway.

1. Murein polymerizing transglycosylase (MPTG)
   2 Undecaprenyl-diphospho-N-acetylmuramoyl-(N-acetylglucosamine)-L-ala-D-glu-meso-2,6-diaminopimeloyl-D-ala-D-ala [cytosol] → 2 H+ [cytosol] + Two linked disacharide pentapeptide murein units (uncrosslinked, middle of chain) [periplasm] + 2 Undecaprenyl diphosphate [cytosol]
   Genes: k141_20_46 or k141_51_129 or k141_51_134 or (k141_20_46 and k141_51_129)

2. Murein crosslinking transpeptidase 1A:(A2pm->D-ala) (periplasm) (MCTP1App)
   Two linked disacharide pentapeptide murein units (uncrosslinked, middle of chain) → D-Alanine + Two disacharide linked murein units, pentapeptide crosslinked tetrapeptide (A2pm->D-ala) (middle of chain)  (periplasm)
   Genes: k141_14_35 or k141_20_46 or k141_51_134 or (k141_14_35 and k141_51_134)

3. Murein L,D-carboxypeptidase (murein5px4p) (periplasm) (MLDCP1App), EC 3.4.17.13
   H2O + Two disacharide linked murein units, pentapeptide crosslinked tetrapeptide (A2pm->D-ala) (middle of chain) → D-Alanyl-D-alanine + Two disacharide linked murein units, tripeptide crosslinked tetrapeptide (A2pm->D-ala) (middle of chain)  (periplasm)

Genes: k141_14_35, k141_20_46, k141_51_134, k141_51_129